Model Exported from COBRA Toolbox (lzh0321/dMORP-different-pH): 2. Energy metabolism (part 3 of 11)
Organism: an organism or community that the file does not name
1529 reactions and 554 genes.

273. (3R)-3-Hydroxydodecanoyl-[acyl-carrier-protein]:NADP+ oxidoreductase (reversible) (R0172_REV_EXP_3)
   3-Oxododecanoyl-ACP [cytoplasm] + H+ [cytoplasm] + NADPH [cytoplasm] + 0.0218491 prot-A0A8B4BW44 [unknownCompartment3] → (R)-3-Hydroxydodecanoyl-ACP [cytoplasm] + NADP [cytoplasm]
   Genes: SAMN02745208_02251

274. (3R)-3-Hydroxydodecanoyl-[acyl-carrier-protein]:NADP+ oxidoreductase (R0172_EXP_3)
   (R)-3-Hydroxydodecanoyl-ACP [cytoplasm] + NADP [cytoplasm] + 0.0218491 prot-A0A8B4BW44 [unknownCompartment3] → 3-Oxododecanoyl-ACP [cytoplasm] + H+ [cytoplasm] + NADPH [cytoplasm]
   Genes: SAMN02745208_02251

275. (3R)-3-Hydroxydodecanoyl-[acyl-carrier-protein]:NADP+ oxidoreductase (reversible) (R0172_REV_EXP_4)
   3-Oxododecanoyl-ACP [cytoplasm] + H+ [cytoplasm] + NADPH [cytoplasm] + 0.0221634 prot-A0A8B4C137 [unknownCompartment3] → (R)-3-Hydroxydodecanoyl-ACP [cytoplasm] + NADP [cytoplasm]
   Genes: SAMN02745208_02970

276. (3R)-3-Hydroxydodecanoyl-[acyl-carrier-protein]:NADP+ oxidoreductase (R0172_EXP_4)
   (R)-3-Hydroxydodecanoyl-ACP [cytoplasm] + NADP [cytoplasm] + 0.0221634 prot-A0A8B4C137 [unknownCompartment3] → 3-Oxododecanoyl-ACP [cytoplasm] + H+ [cytoplasm] + NADPH [cytoplasm]
   Genes: SAMN02745208_02970

277. (3R)-3-Hydroxydodecanoyl-[acyl-carrier-protein]:NADP+ oxidoreductase (reversible) (R0172_REV_EXP_5)
   3-Oxododecanoyl-ACP [cytoplasm] + H+ [cytoplasm] + NADPH [cytoplasm] + 0.0226622 prot-A0A8B4BTS2 [unknownCompartment3] → (R)-3-Hydroxydodecanoyl-ACP [cytoplasm] + NADP [cytoplasm]
   Genes: SAMN02745208_00448

278. (3R)-3-Hydroxydodecanoyl-[acyl-carrier-protein]:NADP+ oxidoreductase (R0172_EXP_5)
   (R)-3-Hydroxydodecanoyl-ACP [cytoplasm] + NADP [cytoplasm] + 0.0226622 prot-A0A8B4BTS2 [unknownCompartment3] → 3-Oxododecanoyl-ACP [cytoplasm] + H+ [cytoplasm] + NADPH [cytoplasm]
   Genes: SAMN02745208_00448

279. (3R)-3-Hydroxybutanoyl-[acyl-carrier-protein] hydro-lyase (R0173)
   (R)-3-Hydroxydodecanoyl-ACP [cytoplasm] + 0.0897635 prot-A0A8B4BUY0 [unknownCompartment3] → H2O [cytoplasm] + trans-Dodec-2-enoyl-ACP [cytoplasm]
   Genes: SAMN02745208_02022

280. dodecanoyl-[acp]:NAD+ trans-2-oxidoreductase (reversible) (R0161_REV)
   H+ [cytoplasm] + NADH [cytoplasm] + trans-Dodec-2-enoyl-ACP [cytoplasm] + 0.0604924 prot-A0A8B4BSM3 [unknownCompartment3] → Dodecanoyl-ACP [cytoplasm] + NAD [cytoplasm]
   Genes: SAMN02745208_00847

281. dodecanoyl-[acp]:NAD+ trans-2-oxidoreductase (R0161)
   Dodecanoyl-ACP [cytoplasm] + NAD [cytoplasm] + 0.0604924 prot-A0A8B4BSM3 [unknownCompartment3] → H+ [cytoplasm] + NADH [cytoplasm] + trans-Dodec-2-enoyl-ACP [cytoplasm]
   Genes: SAMN02745208_00847

282. dodecanoyl-[acyl-carrier-protein]:malonyl-[acyl-carrier-protein] C-acyltransferase (decarboxylating) (R0162_EXP_1)
   Dodecanoyl-ACP [cytoplasm] + Malonyl-ACP [cytoplasm] + 41.7529 prot-A0A8B4BZY5 [unknownCompartment3] → 3-Oxotetradecanoyl-ACP [cytoplasm] + ACP [cytoplasm] + CO2 [cytoplasm]
   Genes: SAMN02745208_03068

283. (3R)-3-Hydroxytetradecanoyl-[acyl-carrier-protein]:NADP+ oxidoreductase (reversible) (R0159_REV_EXP_1)
   3-Oxotetradecanoyl-ACP [cytoplasm] + H+ [cytoplasm] + NADPH [cytoplasm] + 0.0210924 prot-A0A8B4BUJ7 [unknownCompartment3] → (3R)-3-Hydroxytetradecanoyl-ACP [cytoplasm] + NADP [cytoplasm]
   Genes: SAMN02745208_01890

284. (3R)-3-Hydroxytetradecanoyl-[acyl-carrier-protein]:NADP+ oxidoreductase (R0159_EXP_1)
   (3R)-3-Hydroxytetradecanoyl-ACP [cytoplasm] + NADP [cytoplasm] + 0.0210924 prot-A0A8B4BUJ7 [unknownCompartment3] → 3-Oxotetradecanoyl-ACP [cytoplasm] + H+ [cytoplasm] + NADPH [cytoplasm]
   Genes: SAMN02745208_01890

285. (3R)-3-Hydroxytetradecanoyl-[acyl-carrier-protein]:NADP+ oxidoreductase (reversible) (R0159_REV_EXP_2)
   3-Oxotetradecanoyl-ACP [cytoplasm] + H+ [cytoplasm] + NADPH [cytoplasm] + 0.0206927 prot-A0A8B4BQ30 [unknownCompartment3] → (3R)-3-Hydroxytetradecanoyl-ACP [cytoplasm] + NADP [cytoplasm]
   Genes: SAMN02745208_00064

286. (3R)-3-Hydroxytetradecanoyl-[acyl-carrier-protein]:NADP+ oxidoreductase (R0159_EXP_2)
   (3R)-3-Hydroxytetradecanoyl-ACP [cytoplasm] + NADP [cytoplasm] + 0.0206927 prot-A0A8B4BQ30 [unknownCompartment3] → 3-Oxotetradecanoyl-ACP [cytoplasm] + H+ [cytoplasm] + NADPH [cytoplasm]
   Genes: SAMN02745208_00064

287. (3R)-3-Hydroxytetradecanoyl-[acyl-carrier-protein]:NADP+ oxidoreductase (reversible) (R0159_REV_EXP_3)
   3-Oxotetradecanoyl-ACP [cytoplasm] + H+ [cytoplasm] + NADPH [cytoplasm] + 0.0218491 prot-A0A8B4BW44 [unknownCompartment3] → (3R)-3-Hydroxytetradecanoyl-ACP [cytoplasm] + NADP [cytoplasm]
   Genes: SAMN02745208_02251

288. (3R)-3-Hydroxytetradecanoyl-[acyl-carrier-protein]:NADP+ oxidoreductase (R0159_EXP_3)
   (3R)-3-Hydroxytetradecanoyl-ACP [cytoplasm] + NADP [cytoplasm] + 0.0218491 prot-A0A8B4BW44 [unknownCompartment3] → 3-Oxotetradecanoyl-ACP [cytoplasm] + H+ [cytoplasm] + NADPH [cytoplasm]
   Genes: SAMN02745208_02251

289. (3R)-3-Hydroxytetradecanoyl-[acyl-carrier-protein]:NADP+ oxidoreductase (reversible) (R0159_REV_EXP_4)
   3-Oxotetradecanoyl-ACP [cytoplasm] + H+ [cytoplasm] + NADPH [cytoplasm] + 0.0221634 prot-A0A8B4C137 [unknownCompartment3] → (3R)-3-Hydroxytetradecanoyl-ACP [cytoplasm] + NADP [cytoplasm]
   Genes: SAMN02745208_02970

290. (3R)-3-Hydroxytetradecanoyl-[acyl-carrier-protein]:NADP+ oxidoreductase (R0159_EXP_4)
   (3R)-3-Hydroxytetradecanoyl-ACP [cytoplasm] + NADP [cytoplasm] + 0.0221634 prot-A0A8B4C137 [unknownCompartment3] → 3-Oxotetradecanoyl-ACP [cytoplasm] + H+ [cytoplasm] + NADPH [cytoplasm]
   Genes: SAMN02745208_02970

291. (3R)-3-Hydroxytetradecanoyl-[acyl-carrier-protein]:NADP+ oxidoreductase (reversible) (R0159_REV_EXP_5)
   3-Oxotetradecanoyl-ACP [cytoplasm] + H+ [cytoplasm] + NADPH [cytoplasm] + 0.0226622 prot-A0A8B4BTS2 [unknownCompartment3] → (3R)-3-Hydroxytetradecanoyl-ACP [cytoplasm] + NADP [cytoplasm]
   Genes: SAMN02745208_00448

292. (3R)-3-Hydroxytetradecanoyl-[acyl-carrier-protein]:NADP+ oxidoreductase (R0159_EXP_5)
   (3R)-3-Hydroxytetradecanoyl-ACP [cytoplasm] + NADP [cytoplasm] + 0.0226622 prot-A0A8B4BTS2 [unknownCompartment3] → 3-Oxotetradecanoyl-ACP [cytoplasm] + H+ [cytoplasm] + NADPH [cytoplasm]
   Genes: SAMN02745208_00448

293. (3R)-3-Hydroxypalmitoyl-[acyl-carrier-protein] hydro-lyase (R0160)
   (3R)-3-Hydroxytetradecanoyl-ACP [cytoplasm] + 0.0897635 prot-A0A8B4BUY0 [unknownCompartment3] → H2O [cytoplasm] + trans-Tetradec-2-enoyl-ACP [cytoplasm]
   Genes: SAMN02745208_02022

294. tetradecanoyl-[acp]:NAD+ trans-2-oxidoreductase (reversible) (R0174_REV)
   H+ [cytoplasm] + NADH [cytoplasm] + trans-Tetradec-2-enoyl-ACP [cytoplasm] + 0.0604924 prot-A0A8B4BSM3 [unknownCompartment3] → NAD [cytoplasm] + Tetradecanoyl-ACP [cytoplasm]
   Genes: SAMN02745208_00847

295. tetradecanoyl-[acp]:NAD+ trans-2-oxidoreductase (R0174)
   NAD [cytoplasm] + Tetradecanoyl-ACP [cytoplasm] + 0.0604924 prot-A0A8B4BSM3 [unknownCompartment3] → H+ [cytoplasm] + NADH [cytoplasm] + trans-Tetradec-2-enoyl-ACP [cytoplasm]
   Genes: SAMN02745208_00847

296. Tetradecanoyl-[acyl-carrier protein]:malonyl-[acyl-carrier-protein] C-acyltransferase (decarboxylating) (R0175_EXP_1)
   Malonyl-ACP [cytoplasm] + Tetradecanoyl-ACP [cytoplasm] + 417.529 prot-A0A8B4BZY5 [unknownCompartment3] → 3-Oxohexadecanoyl-ACP [cytoplasm] + ACP [cytoplasm] + CO2 [cytoplasm]
   Genes: SAMN02745208_03068

297. (3R)-3-Hydroxypalmitoyl-[acyl-carrier-protein]:NADP+ oxidoreductase (reversible) (R0157_REV_EXP_1)
   3-Oxohexadecanoyl-ACP [cytoplasm] + H+ [cytoplasm] + NADPH [cytoplasm] + 0.0210924 prot-A0A8B4BUJ7 [unknownCompartment3] → (3R)-3-Hydroxypalmitoyl-ACP [cytoplasm] + NADP [cytoplasm]
   Genes: SAMN02745208_01890

298. (3R)-3-Hydroxypalmitoyl-[acyl-carrier-protein]:NADP+ oxidoreductase (R0157_EXP_1)
   (3R)-3-Hydroxypalmitoyl-ACP [cytoplasm] + NADP [cytoplasm] + 0.0210924 prot-A0A8B4BUJ7 [unknownCompartment3] → 3-Oxohexadecanoyl-ACP [cytoplasm] + H+ [cytoplasm] + NADPH [cytoplasm]
   Genes: SAMN02745208_01890

299. (3R)-3-Hydroxypalmitoyl-[acyl-carrier-protein]:NADP+ oxidoreductase (reversible) (R0157_REV_EXP_2)
   3-Oxohexadecanoyl-ACP [cytoplasm] + H+ [cytoplasm] + NADPH [cytoplasm] + 0.0206927 prot-A0A8B4BQ30 [unknownCompartment3] → (3R)-3-Hydroxypalmitoyl-ACP [cytoplasm] + NADP [cytoplasm]
   Genes: SAMN02745208_00064

300. (3R)-3-Hydroxypalmitoyl-[acyl-carrier-protein]:NADP+ oxidoreductase (R0157_EXP_2)
   (3R)-3-Hydroxypalmitoyl-ACP [cytoplasm] + NADP [cytoplasm] + 0.0206927 prot-A0A8B4BQ30 [unknownCompartment3] → 3-Oxohexadecanoyl-ACP [cytoplasm] + H+ [cytoplasm] + NADPH [cytoplasm]
   Genes: SAMN02745208_00064

301. (3R)-3-Hydroxypalmitoyl-[acyl-carrier-protein]:NADP+ oxidoreductase (reversible) (R0157_REV_EXP_3)
   3-Oxohexadecanoyl-ACP [cytoplasm] + H+ [cytoplasm] + NADPH [cytoplasm] + 0.0218491 prot-A0A8B4BW44 [unknownCompartment3] → (3R)-3-Hydroxypalmitoyl-ACP [cytoplasm] + NADP [cytoplasm]
   Genes: SAMN02745208_02251

302. (3R)-3-Hydroxypalmitoyl-[acyl-carrier-protein]:NADP+ oxidoreductase (R0157_EXP_3)
   (3R)-3-Hydroxypalmitoyl-ACP [cytoplasm] + NADP [cytoplasm] + 0.0218491 prot-A0A8B4BW44 [unknownCompartment3] → 3-Oxohexadecanoyl-ACP [cytoplasm] + H+ [cytoplasm] + NADPH [cytoplasm]
   Genes: SAMN02745208_02251

303. (3R)-3-Hydroxypalmitoyl-[acyl-carrier-protein]:NADP+ oxidoreductase (reversible) (R0157_REV_EXP_4)
   3-Oxohexadecanoyl-ACP [cytoplasm] + H+ [cytoplasm] + NADPH [cytoplasm] + 0.0221634 prot-A0A8B4C137 [unknownCompartment3] → (3R)-3-Hydroxypalmitoyl-ACP [cytoplasm] + NADP [cytoplasm]
   Genes: SAMN02745208_02970

304. (3R)-3-Hydroxypalmitoyl-[acyl-carrier-protein]:NADP+ oxidoreductase (R0157_EXP_4)
   (3R)-3-Hydroxypalmitoyl-ACP [cytoplasm] + NADP [cytoplasm] + 0.0221634 prot-A0A8B4C137 [unknownCompartment3] → 3-Oxohexadecanoyl-ACP [cytoplasm] + H+ [cytoplasm] + NADPH [cytoplasm]
   Genes: SAMN02745208_02970

305. (3R)-3-Hydroxypalmitoyl-[acyl-carrier-protein]:NADP+ oxidoreductase (reversible) (R0157_REV_EXP_5)
   3-Oxohexadecanoyl-ACP [cytoplasm] + H+ [cytoplasm] + NADPH [cytoplasm] + 0.0226622 prot-A0A8B4BTS2 [unknownCompartment3] → (3R)-3-Hydroxypalmitoyl-ACP [cytoplasm] + NADP [cytoplasm]
   Genes: SAMN02745208_00448

306. (3R)-3-Hydroxypalmitoyl-[acyl-carrier-protein]:NADP+ oxidoreductase (R0157_EXP_5)
   (3R)-3-Hydroxypalmitoyl-ACP [cytoplasm] + NADP [cytoplasm] + 0.0226622 prot-A0A8B4BTS2 [unknownCompartment3] → 3-Oxohexadecanoyl-ACP [cytoplasm] + H+ [cytoplasm] + NADPH [cytoplasm]
   Genes: SAMN02745208_00448

307. (3R)-3-hydroxypalmitoyl-[acyl-carrier-protein] hydro-lyase (R0158)
   (3R)-3-Hydroxypalmitoyl-ACP [cytoplasm] + 0.0897635 prot-A0A8B4BUY0 [unknownCompartment3] → H2O [cytoplasm] + trans-Hexadec-2-enoyl-ACP [cytoplasm]
   Genes: SAMN02745208_02022

308. hexadecanoyl-[acp]:NAD+ trans-2-oxidoreductase (reversible) (R0176_REV)
   H+ [cytoplasm] + NADH [cytoplasm] + trans-Hexadec-2-enoyl-ACP [cytoplasm] + 0.0604924 prot-A0A8B4BSM3 [unknownCompartment3] → Hexadecanoyl-ACP [cytoplasm] + NAD [cytoplasm]
   Genes: SAMN02745208_00847

309. hexadecanoyl-[acp]:NAD+ trans-2-oxidoreductase (R0176)
   Hexadecanoyl-ACP [cytoplasm] + NAD [cytoplasm] + 0.0604924 prot-A0A8B4BSM3 [unknownCompartment3] → H+ [cytoplasm] + NADH [cytoplasm] + trans-Hexadec-2-enoyl-ACP [cytoplasm]
   Genes: SAMN02745208_00847

310. R0177 (R0177_EXP_1)
   Hexadecanoyl-ACP [cytoplasm] + Malonyl-ACP [cytoplasm] + 417.529 prot-A0A8B4BZY5 [unknownCompartment3] → 3-Oxostearoyl-ACP [cytoplasm] + ACP [cytoplasm] + CO2 [cytoplasm]
   Genes: SAMN02745208_03068

311. R0178 (R0178_EXP_1)
   3-Oxostearoyl-ACP [cytoplasm] + H+ [cytoplasm] + NADPH [cytoplasm] + 0.0210924 prot-A0A8B4BUJ7 [unknownCompartment3] → (R)-3-Hydroxyoctadecanoyl-ACP [cytoplasm] + NADP [cytoplasm]
   Genes: SAMN02745208_01890

312. R0178 (reversible) (R0178_REV_EXP_1)
   (R)-3-Hydroxyoctadecanoyl-ACP [cytoplasm] + NADP [cytoplasm] + 0.0210924 prot-A0A8B4BUJ7 [unknownCompartment3] → 3-Oxostearoyl-ACP [cytoplasm] + H+ [cytoplasm] + NADPH [cytoplasm]
   Genes: SAMN02745208_01890

313. R0178 (R0178_EXP_2)
   3-Oxostearoyl-ACP [cytoplasm] + H+ [cytoplasm] + NADPH [cytoplasm] + 0.0206927 prot-A0A8B4BQ30 [unknownCompartment3] → (R)-3-Hydroxyoctadecanoyl-ACP [cytoplasm] + NADP [cytoplasm]
   Genes: SAMN02745208_00064

314. R0178 (reversible) (R0178_REV_EXP_2)
   (R)-3-Hydroxyoctadecanoyl-ACP [cytoplasm] + NADP [cytoplasm] + 0.0206927 prot-A0A8B4BQ30 [unknownCompartment3] → 3-Oxostearoyl-ACP [cytoplasm] + H+ [cytoplasm] + NADPH [cytoplasm]
   Genes: SAMN02745208_00064

315. R0178 (R0178_EXP_3)
   3-Oxostearoyl-ACP [cytoplasm] + H+ [cytoplasm] + NADPH [cytoplasm] + 0.0218491 prot-A0A8B4BW44 [unknownCompartment3] → (R)-3-Hydroxyoctadecanoyl-ACP [cytoplasm] + NADP [cytoplasm]
   Genes: SAMN02745208_02251

316. R0178 (reversible) (R0178_REV_EXP_3)
   (R)-3-Hydroxyoctadecanoyl-ACP [cytoplasm] + NADP [cytoplasm] + 0.0218491 prot-A0A8B4BW44 [unknownCompartment3] → 3-Oxostearoyl-ACP [cytoplasm] + H+ [cytoplasm] + NADPH [cytoplasm]
   Genes: SAMN02745208_02251

317. R0178 (R0178_EXP_4)
   3-Oxostearoyl-ACP [cytoplasm] + H+ [cytoplasm] + NADPH [cytoplasm] + 0.0221634 prot-A0A8B4C137 [unknownCompartment3] → (R)-3-Hydroxyoctadecanoyl-ACP [cytoplasm] + NADP [cytoplasm]
   Genes: SAMN02745208_02970

318. R0178 (reversible) (R0178_REV_EXP_4)
   (R)-3-Hydroxyoctadecanoyl-ACP [cytoplasm] + NADP [cytoplasm] + 0.0221634 prot-A0A8B4C137 [unknownCompartment3] → 3-Oxostearoyl-ACP [cytoplasm] + H+ [cytoplasm] + NADPH [cytoplasm]
   Genes: SAMN02745208_02970

319. R0178 (R0178_EXP_5)
   3-Oxostearoyl-ACP [cytoplasm] + H+ [cytoplasm] + NADPH [cytoplasm] + 0.0226622 prot-A0A8B4BTS2 [unknownCompartment3] → (R)-3-Hydroxyoctadecanoyl-ACP [cytoplasm] + NADP [cytoplasm]
   Genes: SAMN02745208_00448

320. R0178 (reversible) (R0178_REV_EXP_5)
   (R)-3-Hydroxyoctadecanoyl-ACP [cytoplasm] + NADP [cytoplasm] + 0.0226622 prot-A0A8B4BTS2 [unknownCompartment3] → 3-Oxostearoyl-ACP [cytoplasm] + H+ [cytoplasm] + NADPH [cytoplasm]
   Genes: SAMN02745208_00448

321. R0179
   (R)-3-Hydroxyoctadecanoyl-ACP [cytoplasm] + 0.0897635 prot-A0A8B4BUY0 [unknownCompartment3] → (2E)-Octadecenoyl-ACP [cytoplasm] + H2O [cytoplasm]
   Genes: SAMN02745208_02022

322. octadecanoyl-[acp]:NAD+ trans-2-oxidoreductase (R0180)
   (2E)-Octadecenoyl-ACP [cytoplasm] + H+ [cytoplasm] + NADH [cytoplasm] + 0.0604924 prot-A0A8B4BSM3 [unknownCompartment3] → NAD [cytoplasm] + Octadecanoyl-ACP [cytoplasm]
   Genes: SAMN02745208_00847

323. octadecanoyl-[acp]:NAD+ trans-2-oxidoreductase (reversible) (R0180_REV)
   NAD [cytoplasm] + Octadecanoyl-ACP [cytoplasm] + 0.0604924 prot-A0A8B4BSM3 [unknownCompartment3] → (2E)-Octadecenoyl-ACP [cytoplasm] + H+ [cytoplasm] + NADH [cytoplasm]
   Genes: SAMN02745208_00847

324. acyl-ACP:sn-glycerol-3-phosphate 1-O-acyltransferase (R0234)
   0.57 (2E)-Octadecenoyl-ACP [cytoplasm] + Glycerol-3-phosphate [cytoplasm] + 0.321 Hexadecanoyl-ACP [cytoplasm] + 0.0116 Octadecanoyl-ACP [cytoplasm] + 0.0974 Tetradecanoyl-ACP [cytoplasm] + 66.8815 prot-A0A8B4BQF3 [unknownCompartment3] → 1-Acyl-sn-glycerol-3-phosphate [cytoplasm] + ACP [cytoplasm]
   Genes: SAMN02745208_00267

325. 2,3-Dehydroacyl-CoA:1-acyl-sn-glycerol-3-phosphate 2-O-acyltransferase (R0231)
   1-Acyl-sn-glycerol-3-phosphate [cytoplasm] + 2-3-Dehydroacyl-CoA [cytoplasm] + 0.127354 prot-A0A8B4BQF3 [unknownCompartment3] → CoA [cytoplasm] + Phosphatidate [cytoplasm]
   Genes: SAMN02745208_00267

326. acyl-ACP:1-acyl-sn-glycerol-3-phosphate 2-O-acyltransferase (R0235)
   1.14 (2E)-Octadecenoyl-ACP [cytoplasm] + 1-Acyl-sn-glycerol-3-phosphate [cytoplasm] + 0.642 Hexadecanoyl-ACP [cytoplasm] + 0.0232 Octadecanoyl-ACP [cytoplasm] + 0.1948 Tetradecanoyl-ACP [cytoplasm] + 0.127354 prot-A0A8B4BQF3 [unknownCompartment3] → 2 ACP [cytoplasm] + Phosphatidate [cytoplasm]
   Genes: SAMN02745208_00267

327. hexanoyl-[acyl-carrier protein]:malonyl-[acyl-carrier-protein] C-acyltransferase (decarboxylating) (reversible) (R0724_REV_EXP_2)
   3-Oxooctanoyl-ACP [cytoplasm] + ACP [cytoplasm] + CO2 [cytoplasm] + 0.0221184 prot-A0A8B4BXH0 [unknownCompartment3] → Hexanoyl-ACP [cytoplasm] + Malonyl-ACP [cytoplasm]
   Genes: SAMN02745208_02726

328. hexanoyl-[acyl-carrier protein]:malonyl-[acyl-carrier-protein] C-acyltransferase (decarboxylating) (R0167_EXP_2)
   Hexanoyl-ACP [cytoplasm] + Malonyl-ACP [cytoplasm] + 420.249 prot-A0A8B4BXH0 [unknownCompartment3] → 3-Oxooctanoyl-ACP [cytoplasm] + ACP [cytoplasm] + CO2 [cytoplasm]
   Genes: SAMN02745208_02726

329. hexanoyl-[acyl-carrier protein]:malonyl-[acyl-carrier-protein] C-acyltransferase (decarboxylating) (R0724_EXP_1)
   Hexanoyl-ACP [cytoplasm] + Malonyl-ACP [cytoplasm] + 25.7624 prot-A0A8B4BZY5 [unknownCompartment3] → 3-Oxooctanoyl-ACP [cytoplasm] + ACP [cytoplasm] + CO2 [cytoplasm]
   Genes: SAMN02745208_03068

330. hexanoyl-[acyl-carrier protein]:malonyl-[acyl-carrier-protein] C-acyltransferase (decarboxylating) (R0724_EXP_2)
   Hexanoyl-ACP [cytoplasm] + Malonyl-ACP [cytoplasm] + 25.9303 prot-A0A8B4BXH0 [unknownCompartment3] → 3-Oxooctanoyl-ACP [cytoplasm] + ACP [cytoplasm] + CO2 [cytoplasm]
   Genes: SAMN02745208_02726

331. dodecanoyl-[acyl-carrier-protein]:malonyl-[acyl-carrier-protein] C-acyltransferase (decarboxylating) (R0162_EXP_2)
   Dodecanoyl-ACP [cytoplasm] + Malonyl-ACP [cytoplasm] + 420.249 prot-A0A8B4BXH0 [unknownCompartment3] → 3-Oxotetradecanoyl-ACP [cytoplasm] + ACP [cytoplasm] + CO2 [cytoplasm]
   Genes: SAMN02745208_02726

332. butyryl-[acyl-carrier protein]:malonyl-[acyl-carrier-protein] C-acyltransferase (decarboxylating) (R0163_EXP_1)
   Butyryl-ACP [cytoplasm] + Malonyl-ACP [cytoplasm] + 41.7529 prot-A0A8B4BZY5 [unknownCompartment3] → 3-Oxohexanoyl-ACP [cytoplasm] + ACP [cytoplasm] + CO2 [cytoplasm]
   Genes: SAMN02745208_03068

333. (3R)-3-Hydroxyhexanoyl-[acyl-carrier-protein]:NADP+ oxidoreductase (reversible) (R0164_REV_EXP_1)
   3-Oxohexanoyl-ACP [cytoplasm] + H+ [cytoplasm] + NADPH [cytoplasm] + 0.0210924 prot-A0A8B4BUJ7 [unknownCompartment3] → D-3-Hydroxyhexanoyl-ACP [cytoplasm] + NADP [cytoplasm]
   Genes: SAMN02745208_01890

334. (3R)-3-Hydroxyhexanoyl-[acyl-carrier-protein]:NADP+ oxidoreductase (R0164_EXP_1)
   D-3-Hydroxyhexanoyl-ACP [cytoplasm] + NADP [cytoplasm] + 0.0210924 prot-A0A8B4BUJ7 [unknownCompartment3] → 3-Oxohexanoyl-ACP [cytoplasm] + H+ [cytoplasm] + NADPH [cytoplasm]
   Genes: SAMN02745208_01890

335. (3R)-3-Hydroxyhexanoyl-[acyl-carrier-protein]:NADP+ oxidoreductase (reversible) (R0164_REV_EXP_2)
   3-Oxohexanoyl-ACP [cytoplasm] + H+ [cytoplasm] + NADPH [cytoplasm] + 0.0206927 prot-A0A8B4BQ30 [unknownCompartment3] → D-3-Hydroxyhexanoyl-ACP [cytoplasm] + NADP [cytoplasm]
   Genes: SAMN02745208_00064

336. (3R)-3-Hydroxyhexanoyl-[acyl-carrier-protein]:NADP+ oxidoreductase (R0164_EXP_2)
   D-3-Hydroxyhexanoyl-ACP [cytoplasm] + NADP [cytoplasm] + 0.0206927 prot-A0A8B4BQ30 [unknownCompartment3] → 3-Oxohexanoyl-ACP [cytoplasm] + H+ [cytoplasm] + NADPH [cytoplasm]
   Genes: SAMN02745208_00064

337. (3R)-3-Hydroxyhexanoyl-[acyl-carrier-protein]:NADP+ oxidoreductase (reversible) (R0164_REV_EXP_3)
   3-Oxohexanoyl-ACP [cytoplasm] + H+ [cytoplasm] + NADPH [cytoplasm] + 0.0218491 prot-A0A8B4BW44 [unknownCompartment3] → D-3-Hydroxyhexanoyl-ACP [cytoplasm] + NADP [cytoplasm]
   Genes: SAMN02745208_02251

338. (3R)-3-Hydroxyhexanoyl-[acyl-carrier-protein]:NADP+ oxidoreductase (R0164_EXP_3)
   D-3-Hydroxyhexanoyl-ACP [cytoplasm] + NADP [cytoplasm] + 0.0218491 prot-A0A8B4BW44 [unknownCompartment3] → 3-Oxohexanoyl-ACP [cytoplasm] + H+ [cytoplasm] + NADPH [cytoplasm]
   Genes: SAMN02745208_02251

339. (3R)-3-Hydroxyhexanoyl-[acyl-carrier-protein]:NADP+ oxidoreductase (reversible) (R0164_REV_EXP_4)
   3-Oxohexanoyl-ACP [cytoplasm] + H+ [cytoplasm] + NADPH [cytoplasm] + 0.0221634 prot-A0A8B4C137 [unknownCompartment3] → D-3-Hydroxyhexanoyl-ACP [cytoplasm] + NADP [cytoplasm]
   Genes: SAMN02745208_02970

340. (3R)-3-Hydroxyhexanoyl-[acyl-carrier-protein]:NADP+ oxidoreductase (R0164_EXP_4)
   D-3-Hydroxyhexanoyl-ACP [cytoplasm] + NADP [cytoplasm] + 0.0221634 prot-A0A8B4C137 [unknownCompartment3] → 3-Oxohexanoyl-ACP [cytoplasm] + H+ [cytoplasm] + NADPH [cytoplasm]
   Genes: SAMN02745208_02970

341. (3R)-3-Hydroxyhexanoyl-[acyl-carrier-protein]:NADP+ oxidoreductase (reversible) (R0164_REV_EXP_5)
   3-Oxohexanoyl-ACP [cytoplasm] + H+ [cytoplasm] + NADPH [cytoplasm] + 0.0226622 prot-A0A8B4BTS2 [unknownCompartment3] → D-3-Hydroxyhexanoyl-ACP [cytoplasm] + NADP [cytoplasm]
   Genes: SAMN02745208_00448

342. (3R)-3-Hydroxyhexanoyl-[acyl-carrier-protein]:NADP+ oxidoreductase (R0164_EXP_5)
   D-3-Hydroxyhexanoyl-ACP [cytoplasm] + NADP [cytoplasm] + 0.0226622 prot-A0A8B4BTS2 [unknownCompartment3] → 3-Oxohexanoyl-ACP [cytoplasm] + H+ [cytoplasm] + NADPH [cytoplasm]
   Genes: SAMN02745208_00448

343. (3R)-3-Hydroxybutanoyl-[acyl-carrier-protein] hydro-lyase (R0165)
   D-3-Hydroxyhexanoyl-ACP [cytoplasm] + 0.0897635 prot-A0A8B4BUY0 [unknownCompartment3] → H2O [cytoplasm] + trans-Hex-2-enoyl-ACP [cytoplasm]
   Genes: SAMN02745208_02022

344. butyryl-[acyl-carrier protein]:malonyl-[acyl-carrier-protein] C-acyltransferase (decarboxylating) (R0163_EXP_2)
   Butyryl-ACP [cytoplasm] + Malonyl-ACP [cytoplasm] + 420.249 prot-A0A8B4BXH0 [unknownCompartment3] → 3-Oxohexanoyl-ACP [cytoplasm] + ACP [cytoplasm] + CO2 [cytoplasm]
   Genes: SAMN02745208_02726

345. Octanoyl-[acyl-carrier protein]:malonyl-[acyl-carrier-protein] C-acyltransferase (decarboxylating) (R0169_EXP_2)
   Malonyl-ACP [cytoplasm] + Octanoyl-ACP [cytoplasm] + 420.249 prot-A0A8B4BXH0 [unknownCompartment3] → 3-Oxodecanoyl-ACP [cytoplasm] + ACP [cytoplasm] + CO2 [cytoplasm]
   Genes: SAMN02745208_02726

346. Decanoyl-[acyl-carrier protein]:malonyl-[acyl-carrier-protein] C-acyltransferase (decarboxylating) (R0171_EXP_2)
   Decanoyl-ACP [cytoplasm] + Malonyl-ACP [cytoplasm] + 420.249 prot-A0A8B4BXH0 [unknownCompartment3] → 3-Oxododecanoyl-ACP [cytoplasm] + ACP [cytoplasm] + CO2 [cytoplasm]
   Genes: SAMN02745208_02726

347. Tetradecanoyl-[acyl-carrier protein]:malonyl-[acyl-carrier-protein] C-acyltransferase (decarboxylating) (R0175_EXP_2)
   Malonyl-ACP [cytoplasm] + Tetradecanoyl-ACP [cytoplasm] + 420.249 prot-A0A8B4BXH0 [unknownCompartment3] → 3-Oxohexadecanoyl-ACP [cytoplasm] + ACP [cytoplasm] + CO2 [cytoplasm]
   Genes: SAMN02745208_02726

348. R0177 (R0177_EXP_2)
   Hexadecanoyl-ACP [cytoplasm] + Malonyl-ACP [cytoplasm] + 420.249 prot-A0A8B4BXH0 [unknownCompartment3] → 3-Oxostearoyl-ACP [cytoplasm] + ACP [cytoplasm] + CO2 [cytoplasm]
   Genes: SAMN02745208_02726

349. acetyl-CoA:malonyl-[acyl-carrier protein] C-acetyltransferase (decarboxylating) (R0181)
   Acetyl-CoA [cytoplasm] + Malonyl-ACP [cytoplasm] + 2.1447 prot-A0A8B4BWV6 [unknownCompartment3] → Acetoacetyl-ACP [cytoplasm] + CO2 [cytoplasm] + CoA [cytoplasm]
   Genes: SAMN02745208_02725

350. (3R)-3-Hydroxybutanoyl-[acyl-carrier protein]:NADP+ oxidoreductase (reversible) (R0152_REV_EXP_1)
   Acetoacetyl-ACP [cytoplasm] + H+ [cytoplasm] + NADPH [cytoplasm] + 0.0210924 prot-A0A8B4BUJ7 [unknownCompartment3] → (3R)-3-Hydroxybutanoyl-ACP [cytoplasm] + NADP [cytoplasm]
   Genes: SAMN02745208_01890

351. (3R)-3-Hydroxybutanoyl-[acyl-carrier-protein] hydro-lyase (R0150)
   (3R)-3-Hydroxybutanoyl-ACP [cytoplasm] + 0.0897635 prot-A0A8B4BUY0 [unknownCompartment3] → But-2-enoyl-ACP [cytoplasm] + H2O [cytoplasm]
   Genes: SAMN02745208_02022

352. butyryl-[acp]:NAD+ trans-2-oxidoreductase (reversible) (R0151_REV)
   But-2-enoyl-ACP [cytoplasm] + H+ [cytoplasm] + NADH [cytoplasm] + 0.0864272 prot-A0A8B4BSM3 [unknownCompartment3] → Butyryl-ACP [cytoplasm] + NAD [cytoplasm]
   Genes: SAMN02745208_00847

353. butyryl-[acp]:NAD+ trans-2-oxidoreductase (R0151)
   Butyryl-ACP [cytoplasm] + NAD [cytoplasm] + 0.0864272 prot-A0A8B4BSM3 [unknownCompartment3] → But-2-enoyl-ACP [cytoplasm] + H+ [cytoplasm] + NADH [cytoplasm]
   Genes: SAMN02745208_00847

354. (3R)-3-Hydroxybutanoyl-[acyl-carrier protein]:NADP+ oxidoreductase (R0152_EXP_1)
   (3R)-3-Hydroxybutanoyl-ACP [cytoplasm] + NADP [cytoplasm] + 0.0210924 prot-A0A8B4BUJ7 [unknownCompartment3] → Acetoacetyl-ACP [cytoplasm] + H+ [cytoplasm] + NADPH [cytoplasm]
   Genes: SAMN02745208_01890

355. (3R)-3-Hydroxybutanoyl-[acyl-carrier protein]:NADP+ oxidoreductase (reversible) (R0152_REV_EXP_2)
   Acetoacetyl-ACP [cytoplasm] + H+ [cytoplasm] + NADPH [cytoplasm] + 0.0206927 prot-A0A8B4BQ30 [unknownCompartment3] → (3R)-3-Hydroxybutanoyl-ACP [cytoplasm] + NADP [cytoplasm]
   Genes: SAMN02745208_00064

356. (3R)-3-Hydroxybutanoyl-[acyl-carrier protein]:NADP+ oxidoreductase (R0152_EXP_2)
   (3R)-3-Hydroxybutanoyl-ACP [cytoplasm] + NADP [cytoplasm] + 0.0206927 prot-A0A8B4BQ30 [unknownCompartment3] → Acetoacetyl-ACP [cytoplasm] + H+ [cytoplasm] + NADPH [cytoplasm]
   Genes: SAMN02745208_00064

357. (3R)-3-Hydroxybutanoyl-[acyl-carrier protein]:NADP+ oxidoreductase (reversible) (R0152_REV_EXP_3)
   Acetoacetyl-ACP [cytoplasm] + H+ [cytoplasm] + NADPH [cytoplasm] + 0.0218491 prot-A0A8B4BW44 [unknownCompartment3] → (3R)-3-Hydroxybutanoyl-ACP [cytoplasm] + NADP [cytoplasm]
   Genes: SAMN02745208_02251

358. (3R)-3-Hydroxybutanoyl-[acyl-carrier protein]:NADP+ oxidoreductase (R0152_EXP_3)
   (3R)-3-Hydroxybutanoyl-ACP [cytoplasm] + NADP [cytoplasm] + 0.0218491 prot-A0A8B4BW44 [unknownCompartment3] → Acetoacetyl-ACP [cytoplasm] + H+ [cytoplasm] + NADPH [cytoplasm]
   Genes: SAMN02745208_02251

359. (3R)-3-Hydroxybutanoyl-[acyl-carrier protein]:NADP+ oxidoreductase (reversible) (R0152_REV_EXP_4)
   Acetoacetyl-ACP [cytoplasm] + H+ [cytoplasm] + NADPH [cytoplasm] + 0.0221634 prot-A0A8B4C137 [unknownCompartment3] → (3R)-3-Hydroxybutanoyl-ACP [cytoplasm] + NADP [cytoplasm]
   Genes: SAMN02745208_02970

360. (3R)-3-Hydroxybutanoyl-[acyl-carrier protein]:NADP+ oxidoreductase (R0152_EXP_4)
   (3R)-3-Hydroxybutanoyl-ACP [cytoplasm] + NADP [cytoplasm] + 0.0221634 prot-A0A8B4C137 [unknownCompartment3] → Acetoacetyl-ACP [cytoplasm] + H+ [cytoplasm] + NADPH [cytoplasm]
   Genes: SAMN02745208_02970

361. (3R)-3-Hydroxybutanoyl-[acyl-carrier protein]:NADP+ oxidoreductase (reversible) (R0152_REV_EXP_5)
   Acetoacetyl-ACP [cytoplasm] + H+ [cytoplasm] + NADPH [cytoplasm] + 0.0226622 prot-A0A8B4BTS2 [unknownCompartment3] → (3R)-3-Hydroxybutanoyl-ACP [cytoplasm] + NADP [cytoplasm]
   Genes: SAMN02745208_00448

362. (3R)-3-Hydroxybutanoyl-[acyl-carrier protein]:NADP+ oxidoreductase (R0152_EXP_5)
   (3R)-3-Hydroxybutanoyl-ACP [cytoplasm] + NADP [cytoplasm] + 0.0226622 prot-A0A8B4BTS2 [unknownCompartment3] → Acetoacetyl-ACP [cytoplasm] + H+ [cytoplasm] + NADPH [cytoplasm]
   Genes: SAMN02745208_00448

363. malonyl-[acyl-carrier protein]-methyl-ester:malonyl-[acyl-carrier protein]  C-acyltransferase (R0553_EXP_1)
   Malonyl-ACP [cytoplasm] + Malonyl-ACP-methyl-ester [cytoplasm] + 417.529 prot-A0A8B4BZY5 [unknownCompartment3] → 3-Ketoglutaryl-ACP-methyl-ester [cytoplasm] + ACP [cytoplasm] + CO2 [cytoplasm]
   Genes: SAMN02745208_03068

364. 3-hydroxyglutaryl-[acp]-methyl-ester:NADP+ oxidoreductase (R0554_EXP_1)
   3-Ketoglutaryl-ACP-methyl-ester [cytoplasm] + H+ [cytoplasm] + NADPH [cytoplasm] + 0.0210924 prot-A0A8B4BUJ7 [unknownCompartment3] → 3-Hydroxyglutaryl-ACP-methyl-ester [cytoplasm] + NADP [cytoplasm]
   Genes: SAMN02745208_01890

365. 3-hydroxyglutaryl-[acp]-methyl-ester:NADP+ oxidoreductase  (reversible) (R0554_REV_EXP_1)
   3-Hydroxyglutaryl-ACP-methyl-ester [cytoplasm] + NADP [cytoplasm] + 0.0210924 prot-A0A8B4BUJ7 [unknownCompartment3] → 3-Ketoglutaryl-ACP-methyl-ester [cytoplasm] + H+ [cytoplasm] + NADPH [cytoplasm]
   Genes: SAMN02745208_01890

366. 3-hydroxyglutaryl-[acp]-methyl-ester:NADP+ oxidoreductase (R0554_EXP_2)
   3-Ketoglutaryl-ACP-methyl-ester [cytoplasm] + H+ [cytoplasm] + NADPH [cytoplasm] + 0.0206927 prot-A0A8B4BQ30 [unknownCompartment3] → 3-Hydroxyglutaryl-ACP-methyl-ester [cytoplasm] + NADP [cytoplasm]
   Genes: SAMN02745208_00064

367. 3-hydroxyglutaryl-[acp]-methyl-ester:NADP+ oxidoreductase  (reversible) (R0554_REV_EXP_2)
   3-Hydroxyglutaryl-ACP-methyl-ester [cytoplasm] + NADP [cytoplasm] + 0.0206927 prot-A0A8B4BQ30 [unknownCompartment3] → 3-Ketoglutaryl-ACP-methyl-ester [cytoplasm] + H+ [cytoplasm] + NADPH [cytoplasm]
   Genes: SAMN02745208_00064

368. 3-hydroxyglutaryl-[acp]-methyl-ester:NADP+ oxidoreductase (R0554_EXP_3)
   3-Ketoglutaryl-ACP-methyl-ester [cytoplasm] + H+ [cytoplasm] + NADPH [cytoplasm] + 0.0218491 prot-A0A8B4BW44 [unknownCompartment3] → 3-Hydroxyglutaryl-ACP-methyl-ester [cytoplasm] + NADP [cytoplasm]
   Genes: SAMN02745208_02251

369. 3-hydroxyglutaryl-[acp]-methyl-ester:NADP+ oxidoreductase  (reversible) (R0554_REV_EXP_3)
   3-Hydroxyglutaryl-ACP-methyl-ester [cytoplasm] + NADP [cytoplasm] + 0.0218491 prot-A0A8B4BW44 [unknownCompartment3] → 3-Ketoglutaryl-ACP-methyl-ester [cytoplasm] + H+ [cytoplasm] + NADPH [cytoplasm]
   Genes: SAMN02745208_02251

370. 3-hydroxyglutaryl-[acp]-methyl-ester:NADP+ oxidoreductase (R0554_EXP_4)
   3-Ketoglutaryl-ACP-methyl-ester [cytoplasm] + H+ [cytoplasm] + NADPH [cytoplasm] + 0.0221634 prot-A0A8B4C137 [unknownCompartment3] → 3-Hydroxyglutaryl-ACP-methyl-ester [cytoplasm] + NADP [cytoplasm]
   Genes: SAMN02745208_02970

371. 3-hydroxyglutaryl-[acp]-methyl-ester:NADP+ oxidoreductase  (reversible) (R0554_REV_EXP_4)
   3-Hydroxyglutaryl-ACP-methyl-ester [cytoplasm] + NADP [cytoplasm] + 0.0221634 prot-A0A8B4C137 [unknownCompartment3] → 3-Ketoglutaryl-ACP-methyl-ester [cytoplasm] + H+ [cytoplasm] + NADPH [cytoplasm]
   Genes: SAMN02745208_02970

372. 3-hydroxyglutaryl-[acp]-methyl-ester:NADP+ oxidoreductase (R0554_EXP_5)
   3-Ketoglutaryl-ACP-methyl-ester [cytoplasm] + H+ [cytoplasm] + NADPH [cytoplasm] + 0.0226622 prot-A0A8B4BTS2 [unknownCompartment3] → 3-Hydroxyglutaryl-ACP-methyl-ester [cytoplasm] + NADP [cytoplasm]
   Genes: SAMN02745208_00448

373. 3-hydroxyglutaryl-[acp]-methyl-ester:NADP+ oxidoreductase  (reversible) (R0554_REV_EXP_5)
   3-Hydroxyglutaryl-ACP-methyl-ester [cytoplasm] + NADP [cytoplasm] + 0.0226622 prot-A0A8B4BTS2 [unknownCompartment3] → 3-Ketoglutaryl-ACP-methyl-ester [cytoplasm] + H+ [cytoplasm] + NADPH [cytoplasm]
   Genes: SAMN02745208_00448

374. 3-hydroxyglutaryl-[acp]-methyl-ester hydro-lyase (R0555)
   3-Hydroxyglutaryl-ACP-methyl-ester [cytoplasm] + 0.0897635 prot-A0A8B4BUY0 [unknownCompartment3] → Enoylglutaryl-ACP-methyl-ester [cytoplasm] + H2O [cytoplasm]
   Genes: SAMN02745208_02022

375. 3-hydroxyglutaryl-[acp]-methyl-ester hydro-lyase (reversible) (R0555_REV)
   Enoylglutaryl-ACP-methyl-ester [cytoplasm] + H2O [cytoplasm] + 0.0897635 prot-A0A8B4BUY0 [unknownCompartment3] → 3-Hydroxyglutaryl-ACP-methyl-ester [cytoplasm]
   Genes: SAMN02745208_02022

376. glutaryl-[acp]-methyl-ester:NADP+ oxidoreductase (R0556)
   Enoylglutaryl-ACP-methyl-ester [cytoplasm] + H+ [cytoplasm] + NADPH [cytoplasm] + 0.0604924 prot-A0A8B4BSM3 [unknownCompartment3] → Glutaryl-ACP-methyl-ester [cytoplasm] + NADP [cytoplasm]
   Genes: SAMN02745208_00847

377. glutaryl-[acp]-methyl-ester:NADP+ oxidoreductase (reversible) (R0556_REV)
   Glutaryl-ACP-methyl-ester [cytoplasm] + NADP [cytoplasm] + 0.0604924 prot-A0A8B4BSM3 [unknownCompartment3] → Enoylglutaryl-ACP-methyl-ester [cytoplasm] + H+ [cytoplasm] + NADPH [cytoplasm]
   Genes: SAMN02745208_00847

378. glutaryl-[acp]-methyl-ester:malonyl-[acyl-carrier protein] C-acyltransferase (decarboxylating) (R0557_EXP_1)
   Glutaryl-ACP-methyl-ester [cytoplasm] + Malonyl-ACP [cytoplasm] + 417.529 prot-A0A8B4BZY5 [unknownCompartment3] → 3-Ketopimeloyl-ACP-methyl-ester [cytoplasm] + ACP [cytoplasm] + CO2 [cytoplasm]
   Genes: SAMN02745208_03068

379. 3-hydroxypimeloyl-[acp]-methyl-ester:NADP+ oxidoreductase (R0558_EXP_1)
   3-Ketopimeloyl-ACP-methyl-ester [cytoplasm] + H+ [cytoplasm] + NADPH [cytoplasm] + 0.0210924 prot-A0A8B4BUJ7 [unknownCompartment3] → 3-Hydroxypimeloyl-ACP-methyl-ester [cytoplasm] + NADP [cytoplasm]
   Genes: SAMN02745208_01890

380. 3-hydroxypimeloyl-[acp]-methyl-ester:NADP+ oxidoreductase  (reversible) (R0558_REV_EXP_1)
   3-Hydroxypimeloyl-ACP-methyl-ester [cytoplasm] + NADP [cytoplasm] + 0.0210924 prot-A0A8B4BUJ7 [unknownCompartment3] → 3-Ketopimeloyl-ACP-methyl-ester [cytoplasm] + H+ [cytoplasm] + NADPH [cytoplasm]
   Genes: SAMN02745208_01890

381. 3-hydroxypimeloyl-[acp]-methyl-ester:NADP+ oxidoreductase (R0558_EXP_2)
   3-Ketopimeloyl-ACP-methyl-ester [cytoplasm] + H+ [cytoplasm] + NADPH [cytoplasm] + 0.0206927 prot-A0A8B4BQ30 [unknownCompartment3] → 3-Hydroxypimeloyl-ACP-methyl-ester [cytoplasm] + NADP [cytoplasm]
   Genes: SAMN02745208_00064

382. 3-hydroxypimeloyl-[acp]-methyl-ester:NADP+ oxidoreductase  (reversible) (R0558_REV_EXP_2)
   3-Hydroxypimeloyl-ACP-methyl-ester [cytoplasm] + NADP [cytoplasm] + 0.0206927 prot-A0A8B4BQ30 [unknownCompartment3] → 3-Ketopimeloyl-ACP-methyl-ester [cytoplasm] + H+ [cytoplasm] + NADPH [cytoplasm]
   Genes: SAMN02745208_00064

383. 3-hydroxypimeloyl-[acp]-methyl-ester:NADP+ oxidoreductase (R0558_EXP_3)
   3-Ketopimeloyl-ACP-methyl-ester [cytoplasm] + H+ [cytoplasm] + NADPH [cytoplasm] + 0.0218491 prot-A0A8B4BW44 [unknownCompartment3] → 3-Hydroxypimeloyl-ACP-methyl-ester [cytoplasm] + NADP [cytoplasm]
   Genes: SAMN02745208_02251

384. 3-hydroxypimeloyl-[acp]-methyl-ester:NADP+ oxidoreductase  (reversible) (R0558_REV_EXP_3)
   3-Hydroxypimeloyl-ACP-methyl-ester [cytoplasm] + NADP [cytoplasm] + 0.0218491 prot-A0A8B4BW44 [unknownCompartment3] → 3-Ketopimeloyl-ACP-methyl-ester [cytoplasm] + H+ [cytoplasm] + NADPH [cytoplasm]
   Genes: SAMN02745208_02251

385. 3-hydroxypimeloyl-[acp]-methyl-ester:NADP+ oxidoreductase (R0558_EXP_4)
   3-Ketopimeloyl-ACP-methyl-ester [cytoplasm] + H+ [cytoplasm] + NADPH [cytoplasm] + 0.0221634 prot-A0A8B4C137 [unknownCompartment3] → 3-Hydroxypimeloyl-ACP-methyl-ester [cytoplasm] + NADP [cytoplasm]
   Genes: SAMN02745208_02970

386. 3-hydroxypimeloyl-[acp]-methyl-ester:NADP+ oxidoreductase  (reversible) (R0558_REV_EXP_4)
   3-Hydroxypimeloyl-ACP-methyl-ester [cytoplasm] + NADP [cytoplasm] + 0.0221634 prot-A0A8B4C137 [unknownCompartment3] → 3-Ketopimeloyl-ACP-methyl-ester [cytoplasm] + H+ [cytoplasm] + NADPH [cytoplasm]
   Genes: SAMN02745208_02970

387. 3-hydroxypimeloyl-[acp]-methyl-ester:NADP+ oxidoreductase (R0558_EXP_5)
   3-Ketopimeloyl-ACP-methyl-ester [cytoplasm] + H+ [cytoplasm] + NADPH [cytoplasm] + 0.0226622 prot-A0A8B4BTS2 [unknownCompartment3] → 3-Hydroxypimeloyl-ACP-methyl-ester [cytoplasm] + NADP [cytoplasm]
   Genes: SAMN02745208_00448

388. 3-hydroxypimeloyl-[acp]-methyl-ester:NADP+ oxidoreductase  (reversible) (R0558_REV_EXP_5)
   3-Hydroxypimeloyl-ACP-methyl-ester [cytoplasm] + NADP [cytoplasm] + 0.0226622 prot-A0A8B4BTS2 [unknownCompartment3] → 3-Ketopimeloyl-ACP-methyl-ester [cytoplasm] + H+ [cytoplasm] + NADPH [cytoplasm]
   Genes: SAMN02745208_00448

389. 3-hydroxypimeloyl-[acp]-methyl-ester hydro-lyase (R0559)
   3-Hydroxypimeloyl-ACP-methyl-ester [cytoplasm] + 0.0897635 prot-A0A8B4BUY0 [unknownCompartment3] → Enoylpimeloyl-ACP-methyl-ester [cytoplasm] + H2O [cytoplasm]
   Genes: SAMN02745208_02022

390. 3-hydroxypimeloyl-[acp]-methyl-ester hydro-lyase  (reversible) (R0559_REV)
   Enoylpimeloyl-ACP-methyl-ester [cytoplasm] + H2O [cytoplasm] + 0.0897635 prot-A0A8B4BUY0 [unknownCompartment3] → 3-Hydroxypimeloyl-ACP-methyl-ester [cytoplasm]
   Genes: SAMN02745208_02022

391. pimelyl-[acyl-carrier protein]-methyl-ester:NADP+ oxidoreductase (R0560)
   Enoylpimeloyl-ACP-methyl-ester [cytoplasm] + H+ [cytoplasm] + NADPH [cytoplasm] + 0.0604924 prot-A0A8B4BSM3 [unknownCompartment3] → NADP [cytoplasm] + Pimeloyl-ACP-methyl-ester [cytoplasm]
   Genes: SAMN02745208_00847

392. pimelyl-[acyl-carrier protein]-methyl-ester:NADP+ oxidoreductase (reversible) (R0560_REV)
   NADP [cytoplasm] + Pimeloyl-ACP-methyl-ester [cytoplasm] + 0.0604924 prot-A0A8B4BSM3 [unknownCompartment3] → Enoylpimeloyl-ACP-methyl-ester [cytoplasm] + H+ [cytoplasm] + NADPH [cytoplasm]
   Genes: SAMN02745208_00847

393. glutaryl-[acp]-methyl-ester:malonyl-[acyl-carrier protein] C-acyltransferase (decarboxylating) (R0557_EXP_2)
   Glutaryl-ACP-methyl-ester [cytoplasm] + Malonyl-ACP [cytoplasm] + 420.249 prot-A0A8B4BXH0 [unknownCompartment3] → 3-Ketopimeloyl-ACP-methyl-ester [cytoplasm] + ACP [cytoplasm] + CO2 [cytoplasm]
   Genes: SAMN02745208_02726

394. malonyl-[acyl-carrier protein]-methyl-ester:malonyl-[acyl-carrier protein]  C-acyltransferase (R0553_EXP_2)
   Malonyl-ACP [cytoplasm] + Malonyl-ACP-methyl-ester [cytoplasm] + 420.249 prot-A0A8B4BXH0 [unknownCompartment3] → 3-Ketoglutaryl-ACP-methyl-ester [cytoplasm] + ACP [cytoplasm] + CO2 [cytoplasm]
   Genes: SAMN02745208_02726

395. carboxybiotin-carboxyl-carrier-protein:acetyl-CoA carboxytransferase (reversible) (R0714_REV)
   Biotin-carboxyl-carrier-protein [cytoplasm] + Malonyl-CoA [cytoplasm] + 0.331364 prot-A0A8B4BQA5 [unknownCompartment3] + 0.29586 prot-A0A8B4BT01 [unknownCompartment3] → Acetyl-CoA [cytoplasm] + Carboxybiotin-carboxyl-carrier-protein [cytoplasm] + H+ [cytoplasm]
   Genes: SAMN02745208_00149 and SAMN02745208_00150